One subsystem of AGORA2 Salmonella enterica subsp enterica serovar Agona str 31 H 09, a genome-scale metabolic model of Salmonella enterica subsp enterica serovar Agona str 31 H 09, version 2.01: 29 reactions and 59 genes.

1. alpha-D-mannosyl-3-phosphoglycerate phosphohydrolase
   2-(alpha-D-Mannosyl)-3-phosphoglycerate + H2O <=> H+ + 2(alpha-D-Mannosyl)-D-glycerate + phosphate  (cytosol)
   Genes: WP_031624255.1

2. D-Fructose 2-phosphate phosphatase
   beta-D-Fructose 2-phosphate + H2O <=> D-Fructose + H+ + phosphate  (cytosol)
   Genes: WP_000830109.1

3. Hexokinase (D-Fructose:ATP), EC 2.7.1.1, 2.7.1.4
   ATP + D-Fructose => ADP + D-Fructose 6-phosphate + H+  (cytosol)
   Genes: SA31_RS27300 or WP_001219283.1

4. ADP:D-fructose-6-phosphate 1-phosphotransferase
   ADP + D-Fructose 6-phosphate <=> AMP + D-Fructose 1,6-bisphosphate + H+  (cytosol)
   Genes: SA31_RS13405 or WP_000350272.1 or SA31_RS22775 or WP_000844730.1 or WP_001520529.1

5. mannitol-1-phosphate 5-dehydrogenase, EC 1.1.1.17
   D-Mannitol 1-phosphate + NAD+ <=> D-Fructose 6-phosphate + H+ + NADH  (cytosol)
   Genes: (SA31_RS13950 or WP_031602417.1) or (SA31_RS13950 or WP_031602417.1)

6. Mannose-6-Phosphate Isomerase, EC 5.3.1.8
   D-Mannose 6-phosphate <=> D-Fructose 6-phosphate  (cytosol)
   Genes: SA31_RS21630 or SA31_RS23740 or SA31_RS12010 or SA31_RS21525 or WP_001170625.1

7. sorbitol-6-phosphate dehydrogenase, EC 1.1.1.140
   NAD+ + D-Sorbitol 6-phosphate <=> D-Fructose 6-phosphate + H+ + NADH  (cytosol)
   Genes: SA31_RS07930 or SA31_RS07930

8. Ketohexokinase, EC 2.7.1.3
   ATP + D-Fructose => ADP + D-Fructose 1-phosphate + H+  (cytosol)
   Genes: SA31_RS23460

9. D-Fructose 1-Phosphate D-Glyceraldehyde-3-Phosphate-Lyase, EC 4.1.2.13
   D-Fructose 1-phosphate <=> Dihydroxyacetone phosphate + D-Glyceraldehyde  (cytosol)
   Genes: SA31_RS09085

10. L-fuculose 1-phosphate aldolase, EC 4.1.2.17
   L-Fuculose 1-phosphate <=> Dihydroxyacetone phosphate + (S)-lactaldehyde  (cytosol)
   Genes: SA31_RS08635 or SA31_RS24880

11. Rhamnulose-1-phosphate aldolase, EC 4.1.2.19
   L-Rhamnulose 1-phosphate <=> Dihydroxyacetone phosphate + (S)-lactaldehyde  (cytosol)
   Genes: SA31_RS23425 or WP_001179685.1

12. Triokinase, EC 2.7.1.28
   ATP + D-Glyceraldehyde => ADP + Glyceraldehyde 3-phosphate + H+  (cytosol)
   Genes: SA31_RS15425 or WP_000706331.1 or SA31_RS10400 or WP_000706369.1 or WP_000706487.1 or SA31_RS08565

13. xylose isomerase, EC 5.3.1.5
   D-glucose <=> D-Fructose  (cytosol)
   Genes: (WP_001149561.1 or SA31_RS14085) or (WP_000790027.1 or SA31_RS23130)

14. ATP:erythritol 4-phosphotransferase
   ATP + Erythritol <=> ADP + D-Erythritol 4-phosphate  (cytosol)
   Genes: SA31_RS23665 or WP_000136808.1

15. Fructose-2, 6-Bisphosphate 2-Phosphatase, EC 3.1.3.46
   beta-D-fructofuranose 2,6-bisphosphate(4-) + H2O => D-Fructose 6-phosphate + phosphate  (cytosol)
   Genes: SA31_RS24425 or SA31_RS10550 or SA31_RS23570

16. L-fucose isomerase, EC 5.3.1.25
   L-fucose <=> L-fuculose  (cytosol)
   Genes: SA31_RS08645 or WP_000724126.1

17. L-fuculokinase, EC 2.7.1.51
   ATP + L-fuculose => ADP + L-Fuculose 1-phosphate + H+  (cytosol)
   Genes: WP_000806795.1 or SA31_RS08650

18. Fucokinase, EC 2.7.1.52
   ATP + L-fucose => ADP + L-Fucose 1-phosphate + H+  (cytosol)
   Genes: WP_000091249.1 or SA31_RS20995

19. Mannose-1-Phosphate Guanylyltransferase (GDP), EC 2.7.7.22
   GDP + H+ + D-Mannose 1-phosphate => GDP-alpha-D-mannose(2-) + phosphate  (cytosol)
   Genes: (SA31_RS21525 or SA31_RS21630) or (SA31_RS21525 or SA31_RS21630)

20. GDP-D-Mannose Dehydratase, EC 4.2.1.47
   GDP-alpha-D-mannose(2-) => GDP-4-dehydro-6-deoxy-alpha-D-mannose(2-) + H2O  (cytosol)
   Genes: SA31_RS21505 or WP_000048160.1

21. GDP-L-Fucose Synthase, EC 1.1.1.271
   GDP-4-dehydro-6-deoxy-alpha-D-mannose(2-) + H+ + NADPH => GDP-L-fucose(2-) + NADP+  (cytosol)
   Genes: SA31_RS21510

22. Alpha-galactosidase (EC 3.2.1.22)
   H2O + mannotriose (beta-1,4) <=> D-Galactose + Melibiose  (cytosol)
   Genes: SA31_RS14995

23. mannitol:NAD+ 1-oxidoreductase
   D-Mannitol + NAD+ <=> H+ + D-Mannose + NADH  (cytosol)
   Genes: WP_000965537.1

24. Hexokinase (D-Mannose:ATP), EC 2.7.1.1, 2.7.1.7
   ATP + D-Mannose => ADP + H+ + D-Mannose 6-phosphate  (cytosol)

25. Phosphomannomutase, EC 5.4.2.8
   D-Mannose 1-phosphate <=> D-Mannose 6-phosphate  (cytosol)
   Genes: SA31_RS21635 or SA31_RS21530 or WP_001103634.1

26. L-rhamnose isomerase, EC 5.3.1.14
   L-Rhamnose <=> L-Rhamnulose  (cytosol)
   Genes: (SA31_RS23420 or WP_000211462.1) or (WP_000211462.1 or SA31_RS23420)

27. rhamnulokinase, EC 2.7.1.5
   ATP + L-Rhamnulose => ADP + H+ + L-Rhamnulose 1-phosphate  (cytosol)
   Genes: WP_000143953.1 or SA31_RS23415

28. D-Sorbitol Dehydrogenase (D-Fructose Producing), EC 1.1.1.14, 1.1.1.15
   NAD+ + D-glucitol => D-Fructose + H+ + NADH  (cytosol)

29. salicylaldehyde:NAD+ oxidoreductase
   H2O + NAD+ + Salicylaldehyde <=> 2 H+ + NADH + Salicylic acid, o-Hydroxybenzoic acid  (cytosol)
   Genes: WP_001289141.1 or WP_000799940.1 or SA31_RS14660

Subsystem: Fructose and mannose metabolism